Anaplerotic Reactions in an organism or community that the file does not name
Subsystem of B_clarus (behzadk/ParaGEM), a genome-scale metabolic model of an organism or community that the file does not name. It holds 4 reactions and 4 genes.
The model file names no subsystems; reactions are grouped by the subsystem or pathway that their identifiers have in BiGG, VMH, KEGG or MetaCyc, so a group may be only a fragment of its pathway.

1. Malic enzyme (NADP), EC 1.1.1.40
   L-Malate + NADP+ -> CO2 + NADPH + Pyruvate  (cytosol)
   Genes: EGF49838_1

2. Inorganic diphosphatase, EC 3.6.1.1
   H2O + Diphosphate -> H+ + 2 Phosphate  (cytosol)
   Genes: EGF49541_1 or EGF50819_1

3. Inorganic triphosphatase, EC 3.6.1.25
   H2O + Inorganic triphosphate -> H+ + Phosphate + Diphosphate  (cytosol)
   Genes: EGF49541_1

4. Phosphoenolpyruvate carboxykinase, EC 4.1.1.49
   ATP + Oxaloacetate -> ADP + CO2 + Phosphoenolpyruvate  (cytosol)
   Genes: EGF51046_1